glucose degradation (oxidative) in an organism or community that the file does not name
Subsystem of bin_017 (David-Lee86/min-com-choc), a genome-scale metabolic model of an organism or community that the file does not name. It holds 5 reactions and 7 genes.

1. D-glucose:ubiquinone oxidoreductase (RXN0-6373)
   a ubiquinone [cytosol] + D-glucopyranose [extracellular] => a ubiquinol [cytosol] + D-glucono-1,5-lactone [extracellular]
   Genes: (bin_017_contig2_37291_37869_+) or (bin_017_contig2_37932_39749_+) or (bin_017_contig2_304261_306732_-)

2. D-Glucono-1,5-lactone lactonohydrolase (GLUCONOLACT-RXN)
   D-glucono-1,5-lactone + H2O => H+ + D-gluconate  (cytosol)
   Genes: bin_017_contig6_296668_297498_+

3. 2-ketogluconate reductase (GLUCONATE-2-DEHYDROGENASE-RXN)
   D-gluconate + an oxidized electron carrier => 2-keto-D-gluconate + a reduced two electron carrier  (cytosol)
   Genes: (bin_017_contig9_88439_88642_+) or (bin_017_contig9_87097_88269_+) or (bin_017_contig9_86169_86870_+)

4. ATP:2-dehydro-D-gluconate 6-phosphate (DEHYDOGLUCONOKINASE-RXN)
   2-keto-D-gluconate + ATP => H+ + 2-dehydro-6-phospho-D-gluconate + ADP  (cytosol)

5. 6-Phospho-2-dehydro-D-gluconate:NAD+ 2-oxidoreductase (1.1.1.43-RXN)
   2-dehydro-6-phospho-D-gluconate + NAD(P)H + H+ => D-gluconate 6-phosphate + NAD(P)+  (cytosol)

Genes: bin_017_contig9_88439_88642_+, bin_017_contig9_87097_88269_+, bin_017_contig9_86169_86870_+, bin_017_contig2_37291_37869_+, bin_017_contig2_37932_39749_+, bin_017_contig2_304261_306732_-, bin_017_contig6_296668_297498_+